One subsystem of Lactobacillus saerimneri DSM 16049 (Tjmoutinho/Lactobacillus), a genome-scale metabolic model of Ligilactobacillus saerimneri DSM 16049: 3 reactions and 4 genes.
The model file names no subsystems; reactions are grouped by the subsystem or pathway that their identifiers have in BiGG, VMH, KEGG or MetaCyc, so a group may be only a fragment of its pathway.

1. 1D-myo-Inositol 3-phosphate phosphohydrolase, EC 3.1.3.25
   H2O + Inositol 3-phosphate -> Phosphate + L-Inositol  (cytosol)
   Genes: 1122153_._5_._peg_._405

2. ATP:streptomycin 6-phosphotransferase, EC 2.7.1.72
   ATP + Streptomycin <-> ADP + Streptomycin 6-phosphate  (cytosol)
   Genes: 1122153_._5_._peg_._1689 or 1122153_._5_._peg_._7

3. ATP:D-glucose 6-phosphotransferase, EC 2.7.1.1, 2.7.1.2
   ATP + D-Glucose <-> ADP + H+ + D-glucose-6-phosphate  (cytosol)
   Genes: 1122153_._5_._peg_._84

Subsystem: Streptomycin biosynthesis